Lysine degradation in Tropheryma whipplei (strain TW08/27)
Subsystem of Path2Models BMID000000140537, a genome-scale metabolic model of Tropheryma whipplei (strain TW08/27). It holds 1 reaction and 1 gene.
The model assigns no subsystems; reactions are grouped by the KEGG pathway of their KEGG reaction, so a group may be only a fragment of its pathway. Arrows are two-way because the pipeline did not curate directions.

1. Glutaryl-CoA:dihydrolipoamide S-succinyltransferase (MNXR15077_i), EC 2.3.1.61
   dihydrolipoylprotein + glutaryl-CoA(5-) ⇌ CoA + [Dihydrolipoyllysine-residue succinyltransferase] S-glutaryldihydrolipoyllysine  (intracellular)
   Genes: sucB